Path2Models BMID000000141585: Valine, leucine and isoleucine degradation
Organism: Corynebacterium pseudotuberculosis 316
16 reactions and 12 genes.
The model assigns no subsystems; reactions are grouped by the KEGG pathway of their KEGG reaction, so a group may be only a fragment of its pathway. Arrows are two-way because the pipeline did not curate directions.

- H2O + 3-methylbut-2-enoyl-CoA ⇌ 3-hydroxyisovaleryl-CoA in the intracellular. 3-Hydroxyisopentyl-CoA hydro-lyase (EC 4.2.1.17), encoded by Cp316_0632.
- H2O + 2-methylbut-2-enoyl-CoA ⇌ (2S,3S)-3-hydroxy-2-methylbutanoyl-CoA(4-) in the intracellular. (2S,3S)-3-Hydroxy-2-methylbutanoyl-CoA hydro-liase (EC 4.2.1.17), encoded by Cp316_0632.
- succinyl-CoA(5-) ⇌ (R)-methylmalonyl-CoA(5-) in the intracellular. (R)-Methylmalonyl-CoA CoA-carbonylmutase (EC 5.4.99.2), encoded by Cp316_1111 or Cp316_1112.
- (R)-methylmalonyl-CoA(5-) ⇌ (S)-methylmalonyl-CoA(5-) in the intracellular. Methylmalonyl-CoA epimerase (EC 5.1.99.1), encoded by Cp316_0884.
- H(+) + (S)-methylmalonyl-CoA(5-) + ADP + phosphate ⇌ ATP + bicarbonate + propionyl-CoA(4-) in the intracellular. Propanoyl-CoA:carbon-dioxide ligase (ADP-forming) (EC 6.4.1.3), encoded by Cp316_0509 or Cp316_0510.
- H2O + methacrylyl-CoA ⇌ (S)-3-hydroxyisobutyryl-CoA in the intracellular. (S)-3-Hydroxyisobutyryl-CoA hydro-lyase (EC 4.2.1.17), encoded by Cp316_0632.
- H2O + L-isoleucine zwitterion + dioxygen ⇌ NH4(+) + hydrogen peroxide + (S)-3-methyl-2-oxovalerate in the intracellular. L-Isoleucine:oxygen oxidoreductase (deaminating) (EC 1.4.3.2), encoded by Cp316_1494.
- 2-oxoglutarate + L-isoleucine zwitterion ⇌ (S)-3-methyl-2-oxovalerate + L-glutamate in the intracellular. L-Isoleucine:2-oxoglutarate aminotransferase (EC 2.6.1.42, 2.6.1.67), encoded by Cp316_1494.
- 2 H(+) + (S)-3-methyl-2-oxovalerate + Thiamine diphosphate ⇌ CO(2) + 2-Methyl-1-hydroxybutyl-TPP in the intracellular. R07603 (EC 1.2.4.4), encoded by Cp316_0249 or Cp316_0496.
- H(+) + [Dihydrolipoyllysine-residue (2-methylpropanoyl)transferase] S-(2-methylbutanoyl)dihydrolipoyllysine + Thiamine diphosphate ⇌ 2-Methyl-1-hydroxybutyl-TPP + Enzyme N6-(lipoyl)lysine in the intracellular. R07604 (EC 1.2.4.4), encoded by Cp316_0249 or Cp316_0496.
- H(+) + NADH(2-) + Enzyme N6-(lipoyl)lysine ⇌ dihydrolipoylprotein + NAD(+) in the intracellular. enzyme N6-(dihydrolipoyl)lysine:NAD+ oxidoreductase (EC 1.8.1.4), encoded by Cp316_0249 or Cp316_0496 or Cp316_1497 or Cp316_1538.
- dihydrolipoylprotein + 2-methylbutanoyl-CoA ⇌ CoA + [Dihydrolipoyllysine-residue (2-methylpropanoyl)transferase] S-(2-methylbutanoyl)dihydrolipoyllysine in the intracellular. (S)-2-methylbutanoyl-CoA:enzyme N6-(dihydrolipoyl)lysine S-(2-methylbutanoyl)transferase (EC 2.3.1.168), encoded by Cp316_0249 or Cp316_0496.
- H(+) + NADH(2-) + NH4(+) + 4-methyl-2-oxopentanoate ⇌ L-leucine zwitterion + H2O + NAD(+) in the intracellular. L-leucine:NAD+ oxidoreductase (deaminating) (EC 1.4.1.9), encoded by Cp316_1494.
- 4-methyl-2-oxopentanoate + L-glutamate ⇌ L-leucine zwitterion + 2-oxoglutarate in the intracellular. L-Leucine:2-oxoglutarate aminotransferase (EC 2.6.1.42, 2.6.1.6, 2.6.1.67), encoded by Cp316_1494.
- 3-methyl-2-oxobutanoate + L-glutamate ⇌ L-valine zwitterion + 2-oxoglutarate in the intracellular. L-Valine:2-oxoglutarate aminotransferase (EC 2.6.1.42, 2.6.1.6), encoded by Cp316_1494 or Cp316_1982.
- H(+) + NADH(2-) + NH4(+) + 3-methyl-2-oxobutanoate ⇌ L-valine zwitterion + H2O + NAD(+) in the intracellular. L-Valine:NAD+ oxidoreductase(deaminating) (EC 1.4.1.23, 1.4.1.9), encoded by Cp316_1494 or Cp316_1982.